De Novo Triacylglycerol Biosynthesis TG(8:0/17:0/20:0) (SMP0026647, PW027522)

Organism: Homo sapiens
Category: Metabolic

Description
A triglyceride (TG, triacylglycerol, TAG, or triacylglyceride) is an ester derived from glycerol and three fatty acids. Triglycerides are the main constituents of body fat in humans and other animals, as well as vegetable fat. They are also present in the blood to enable the bidirectional transference of adipose fat and blood glucose from the liver, and are a major component of human skin oils. (Wikipedia) De novo biosynthesis of triglycerides is also known as the phosphatidic acid pathway, and it is mainly associated with the liver and adipose tissue. All membrane-localized enzymes are coloured dark green in the image. First, dihydroxyacetone phosphate (or glycerone phosphate) from glycolysis is used by the cytosolic enzyme glycerol-3-phosphate dehydrogenase [NAD(+)] to synthesize sn-glycerol 3-phosphate. Second, the mitochondrial outer membrane enzyme glycerol-3-phosphate acyltransferase esterifies an acyl-group to the sn-1 position of sn-glycerol 3-phosphate to form 1-acyl-sn-glycerol 3-phosphate (lysophosphatidic acid or LPA). The next three steps are localized to the endoplasmic reticulum membrane. The enzyme 1-acyl-sn-glycerol-3-phosphate acyltransferase converts LPA into phosphatidic acid (1,2-diacyl-sn-glycerol 3-phosphate) by esterifying an acyl-group to the sn-2 position of the glycerol backbone. Next, magnesium-dependent phosphatidate phosphatase catalyzes the conversion of phosphatidic acid into diacylglycerol. Last, the enzyme diacylglycerol O-acyltransferase synthesizes triacylglycerol from diacylglycerol and a fatty acyl-CoA.

Steps
1. NADH + Dihydroxyacetone phosphate + Hydrogen Ion => NAD + Glycerol 3-phosphate; catalyst: Glycerol-3-phosphate dehydrogenase [NAD(+)], cytoplasmic (GPD1)
2. Octanoyl-CoA + Glycerol 3-phosphate => Coenzyme A + LPA(8:0/0:0); catalyst: Glycerol-3-phosphate acyltransferase 1, mitochondrial (GPAM)
3. LPA(8:0/0:0) + Heptadecanoyl-CoA => Coenzyme A + PA(8:0/17:0); catalyst: 1-acyl-sn-glycerol-3-phosphate acyltransferase alpha (AGPAT1)
4. Water + PA(8:0/17:0) => Phosphate + DG(8:0/17:0/0:0); catalyst: Phosphatidate phosphatase LPIN1 (LPIN1)
5. Eicosanoyl-CoA + DG(8:0/17:0/0:0) => Coenzyme A + TG(8:0/17:0/20:0); catalyst: Diacylglycerol O-acyltransferase 1 (DGAT1)

Linked pathways
Glycolysis via Dihydroxyacetone phosphate

Proteins
Glycerol-3-phosphate acyltransferase 1, mitochondrial (GPAM, Q9HCL2); Glycerol-3-phosphate dehydrogenase [NAD(+)], cytoplasmic (GPD1, P21695); 1-acyl-sn-glycerol-3-phosphate acyltransferase alpha (AGPAT1, Q99943); Diacylglycerol O-acyltransferase 1 (DGAT1, O75907); Phosphatidate phosphatase LPIN1 (LPIN1, Q14693)

Metabolites
Coenzyme A; DG(8:0/17:0/0:0); Dihydroxyacetone phosphate; Eicosanoyl-CoA; Glycerol 3-phosphate; Heptadecanoyl-CoA; Hydrogen Ion; LPA(8:0/0:0); NAD; NADH; Octanoyl-CoA; PA(8:0/17:0); Phosphate; TG(8:0/17:0/20:0); Water

References
PMID 18238778, PMID 21873652, PMID 16214399, PMID 8944226, PMID 24549054, PMID 7772607, PMID 14702039, PMID 17974005